Alanine and Aspartate Metabolism in an organism or community that the file does not name
Subsystem of iGC535_Chlorobenzene (cristalzucsd/Nitrosomonaseuropaea), a genome-scale metabolic model of an organism or community that the file does not name. It holds 5 reactions and 6 genes.
The model file names no subsystems; reactions are grouped by the subsystem or pathway that their identifiers have in BiGG, VMH, KEGG or MetaCyc, so a group may be only a fragment of its pathway.

1. Alanine racemase (ALAR), EC 5.1.1.1
   L-Alanine <=> D-Alanine  (cytosol)
   Genes: ALW85_RS07420

2. L-alanine transaminase (ALATA_L), EC 2.6.1.2
   2-Oxoglutarate + L-Alanine <=> L-Glutamate + Pyruvate  (cytosol)
   Genes: ALW85_RS12345

3. Aspartate transaminase (ASPTA), EC 2.6.1.1
   2-Oxoglutarate + L-Aspartate <=> L-Glutamate + Oxaloacetate  (cytosol)
   Genes: ALW85_RS04105

4. Asparagine synthase (glutamine-hydrolysing) (ASNS1), EC 6.3.5.4
   L-Aspartate + ATP + L-Glutamine + H2O => AMP + L-Asparagine + L-Glutamate + H+ + Diphosphate  (cytosol)
   Genes: ALW85_RS09355 and ALW85_RS05850

5. L-aspartase (ASPT), EC 4.3.1.1
   L-Aspartate => Fumarate + Ammonium  (cytosol)
   Genes: ALW85_RS11935